One subsystem of NtH1_transposed_filled_constrained (YahyaFarooqi/AntiGEM), a genome-scale metabolic model of Bacillus subtilis subsp. subtilis str. 168: 6 reactions and 6 genes.
The model file names no subsystems; reactions are grouped by the subsystem or pathway that their identifiers have in BiGG, VMH, KEGG or MetaCyc, so a group may be only a fragment of its pathway.

- H2O + L-Histidinol phosphate → L-Histidinol + Phosphate in the cytosol. Histidinol-phosphatase (EC 3.1.3.15), encoded by hisK [BSU29620].
- H2O + L-Histidinol + 2 NAD+ → 3 H+ + L-Histidine + 2 NADH in the cytosol. Histidinol dehydrogenase (EC 1.1.1.23), encoded by hisD [BSU34910].
- 1-(5-Phosphoribosyl)-5-[(5-phosphoribosylamino)methylideneamino]imidazole-4-carboxamide ⇌ 5-[(5-phospho-1-deoxyribulos-1-ylamino)methylideneamino]-1-(5-phosphoribosyl)imidazole-4-carboxamide in the cytosol. 1-(5-phosphoribosyl)-5-[(5-phosphoribosylamino)methylideneamino)imidazole-4-carboxamide isomerase (EC 5.3.1.16), encoded by hisA [BSU34880].
- ATP + Alpha-D-Ribose 5-phosphate ⇌ AMP + H+ + 5-Phospho-alpha-D-ribose 1-diphosphate in the cytosol. Phosphoribosylpyrophosphate synthetase (EC 2.7.6.1), encoded by prs [BSU00510].
- ATP + 5-Phospho-alpha-D-ribose 1-diphosphate ⇌ Diphosphate + 1-(5-Phosphoribosyl)-ATP in the cytosol. ATP phosphoribosyltransferase (EC 2.4.2.17), encoded by hisG [BSU34920].
- H2O + 1-(5-Phosphoribosyl)-ATP → H+ + Diphosphate + 1-(5-Phosphoribosyl)-AMP in the cytosol. Phosphoribosyl-ATP pyrophosphatase (EC 3.6.1.31), encoded by hisIE [BSU34860].

Genes: hisG, hisD, hisK, hisIE, hisA, prs

Subsystem: Histidine metabolism